638 (emmaatlls/git_repository_emma): Aromatic Compound degradation
Organism: an organism or community that the file does not name
4 reactions and 3 genes.
The model file names no subsystems; reactions are grouped by the subsystem or pathway that their identifiers have in BiGG, VMH, KEGG or MetaCyc, so a group may be only a fragment of its pathway.

1. Benzaldehyde dehydrogenase (BZDH), EC 1.2.1.28, 1.2.1.29
   Benzaldehyde + H2O + NAD+ ⇌ Benzoate + 2 H+ + NADH  (cytosol)
   Genes: PIEJJB_03508

2. Benzylsuccinate synthase (BZSS), EC 4.1.99.11
   Fumarate + Toluene ⇌ Benzylsuccinate  (cytosol)
   Genes: PIEJJB_02861

3. 2-[hydroxy(phenyl)methyl]-succinyl-CoA dehydrogenase (HMPSCD)
   (Hydroxymethylphenyl)succinyl-CoA + NAD+ ⇌ H+ + NADH + O-Succinylbenzoyl-CoA  (cytosol)
   Genes: PIEJJB_02104

4. 4-hydroxybenzaldehyde dehydrogenase (VNDH_2), EC 1.2.1.28, 1.2.1.64
   4-Hydroxybenzaldehyde + H2O + NAD+ ⇌ 4-Hydroxybenzoate + 2 H+ + NADH  (cytosol)
   Genes: PIEJJB_03508